Cardiolipin Biosynthesis CL(14:0/a-15:0/a-15:0/i-22:0) (SMP0221701)

Organism: Homo sapiens
Category: Metabolite Pathway / Metabolic

Description
Cardiolipin (CL) is an important component of the inner mitochondrial membrane where it constitutes about 20% of the total lipid composition. It is essential for the optimal function of numerous enzymes that are involved in mitochondrial energy metabolism (Wikipedia). Cardiolipin biosynthesis occurs mainly in the mitochondria, but there also exists an alternative synthesis route for CDP-diacylglycerol that takes place in the endoplasmic reticulum. This second route may supplement this pathway. All membrane-localized enzymes are coloured dark green in the image. First, dihydroxyacetone phosphate (or glycerone phosphate) from glycolysis is used by the cytosolic enzyme glycerol-3-phosphate dehydrogenase [NAD(+)] to synthesize sn-glycerol 3-phosphate. Second, the mitochondrial outer membrane enzyme glycerol-3-phosphate acyltransferase esterifies an acyl-group to the sn-1 position of sn-glycerol 3-phosphate to form 1-acyl-sn-glycerol 3-phosphate (lysophosphatidic acid or LPA). Third, the enzyme 1-acyl-sn-glycerol-3-phosphate acyltransferase converts LPA into phosphatidic acid (PA or 1,2-diacyl-sn-glycerol 3-phosphate) by esterifying an acyl-group to the sn-2 position of the glycerol backbone. PA is then transferred to the inner mitochondrial membrane to continue cardiolipin synthesis. Fourth, magnesium-dependent phosphatidate cytidylyltransferase catalyzes the conversion of PA into CDP-diacylglycerol. Fifth, CDP-diacylglycerol--glycerol-3-phosphate 3-phosphatidyltransferase synthesizes phosphatidylglycerophosphate (PGP). Sixth, phosphatidylglycerophosphatase and protein-tyrosine phosphatase dephosphorylates PGP to form phosphatidylglycerol (PG). Last, cardiolipin synthase catalyzes the synthesis of cardiolipin by transferring a phosphatidyl group from a second CDP-diacylglycerol to PG. It requires a divalent metal cation cofactor.

Reactions among these elements
1. Dihydroxyacetone phosphate + NADH => Glycerol 3-phosphate + NAD; catalyst: Glycerol-3-phosphate dehydrogenase [NAD(+)], cytoplasmic (GPD1)
2. CDP-DG(14:0/18:1(9Z)) + Glycerol 3-phosphate => PGP(14:0/18:1(9Z)) + Cytidine monophosphate; catalyst: CDP-diacylglycerol--glycerol-3-phosphate 3-phosphatidyltransferase, mitochondrial
3. Tetradecanoyl-CoA  + Glycerol 3-phosphate => Coenzyme A + LysoPA(14:0/0:0); catalyst: Glycerol-3-phosphate acyltransferase (GPAM), glycerol-3-phosphate acyltransferase
4. LysoPA(14:0/0:0) + Oleoyl-CoA => Coenzyme A + PA(14:0/18:1(9Z)); catalyst: 1-Acyl-sn-glycerol-3-phosphate acyltransferase epsilon

Proteins
Glycerol-3-phosphate dehydrogenase [NAD(+)], cytoplasmic (GPD1, P21695); 1-Acyl-sn-glycerol-3-phosphate acyltransferase epsilon (AGPAT5, Q9NUQ2); Phosphatidate cytidylyltransferase 2 (CDS2, O95674); CDP-diacylglycerol--glycerol-3-phosphate 3-phosphatidyltransferase, mitochondrial (PGS1, Q32NB8); Phosphatidylglycerophosphatase and protein-tyrosine phosphatase 1 (PTPMT1, Q8WUK0); Cardiolipin synthase (CRLS1, Q9UJA2); Glycerol-3-phosphate acyltransferase

Genes in the diagram
GPAM

Metabolites
CDP-DG(14:0/18:1(9Z)); Coenzyme A; Cytidine monophosphate; Cytidine triphosphate; Dihydroxyacetone phosphate; Glycerol 3-phosphate; Hydrogen Ion; LysoPA(14:0/0:0); NAD; NADH; Oleoyl-CoA; PA(14:0/18:1(9Z)); PG(16:0/16:0); PGP(14:0/18:1(9Z)); Phosphate; Pyrophosphate; Tetradecanoyl-CoA ; Water

References
PMID 16678169, PMID 21173190, PMID 22409430, PMID 16460752, PMID 24549054, PMID 7772607, PMID 14702039, PMID 17974005